One subsystem of Leptolyngbya_sp.O-77 (paromita98/RECONSTRUCTION-OF-GENOME-SCALE-METABOLIC-MODEL), a genome-scale metabolic model of an organism or community that the file does not name: 28 reactions and 4 genes.

1. Adenosine 5'-monophosphate phosphohydrolase, EC 3.1.3.5
   H2O + AMP → Phosphate + Adenosine  (cytosol)
   Genes: NZ_AP017367_1_789220_788393

2. Adenosine ribohydrolase, EC 3.2.2.1
   H2O + Adenosine → Adenine + D-Ribose  (cytosol)
   Genes: NZ_AP017367_1_1159264_1157768 or NZ_AP017367_1_2881711_2880740

3. Xanthosine ribohydrolase, EC 3.2.2.1
   H2O + Xanthosine ⇌ D-Ribose + XAN  (cytosol)
   Genes: NZ_AP017367_1_1159264_1157768 or NZ_AP017367_1_2881711_2880740

4. N-D-ribosylpurine ribohydrolase, EC 3.2.2.1
   H2O + Nebularine ⇌ D-Ribose + Purine  (cytosol)
   Genes: NZ_AP017367_1_1159264_1157768 or NZ_AP017367_1_2881711_2880740

5. N-D-ribosylpurine ribohydrolase, EC 3.2.2.1
   H2O + Nebularine ⇌ Purine + beta-D-Ribofuranose  (cytosol)
   Genes: NZ_AP017367_1_1159264_1157768 or NZ_AP017367_1_2881711_2880740

6. Adenosine ribohydrolase, EC 3.2.2.1
   H2O + Adenosine ⇌ Adenine + beta-D-Ribofuranose  (cytosol)
   Genes: NZ_AP017367_1_1159264_1157768 or NZ_AP017367_1_2881711_2880740

7. Guanosine ribohydrolase, EC 3.2.2.1
   H2O + Guanosine ⇌ Guanine + beta-D-Ribofuranose  (cytosol)
   Genes: NZ_AP017367_1_1159264_1157768 or NZ_AP017367_1_2881711_2880740

8. Guanine aminohydrolase, EC 3.5.4.3
   H2O + H+ + Guanine → NH3 + XAN  (cytosol)
   Genes: NZ_AP017367_1_3851300_3852625

9. Xanthosine ribohydrolase, EC 3.2.2.1
   H2O + Xanthosine ⇌ XAN + beta-D-Ribofuranose  (cytosol)
   Genes: NZ_AP017367_1_1159264_1157768 or NZ_AP017367_1_2881711_2880740

10. Inosine ribohydrolase, EC 3.2.2.1
   H2O + Inosine ⇌ HYXN + beta-D-Ribofuranose  (cytosol)
   Genes: NZ_AP017367_1_1159264_1157768

11. Cytidine-5'-monophosphate phosphohydrolase, EC 3.1.3.5
   H2O + CMP → Phosphate + Cytidine  (cytosol)
   Genes: NZ_AP017367_1_789220_788393

12. Uridine 5'-monophosphate phosphohydrolase, EC 3.1.3.5
   H2O + UMP → Phosphate + Uridine  (cytosol)
   Genes: NZ_AP017367_1_789220_788393

13. Inosine 5'-monophosphate phosphohydrolase, EC 3.1.3.5
   H2O + IMP → Phosphate + Inosine  (cytosol)
   Genes: NZ_AP017367_1_789220_788393

14. Inosine ribohydrolase, EC 3.2.2.1
   H2O + Inosine → D-Ribose + HYXN  (cytosol)
   Genes: NZ_AP017367_1_1159264_1157768

15. Guanosine 5'-monophosphate phosphohydrolase, EC 3.1.3.5
   H2O + GMP → Phosphate + Guanosine  (cytosol)
   Genes: NZ_AP017367_1_789220_788393

16. Guanosine ribohydrolase, EC 3.2.2.1
   H2O + Guanosine → D-Ribose + Guanine  (cytosol)
   Genes: NZ_AP017367_1_1159264_1157768 or NZ_AP017367_1_2881711_2880740

17. Thymidylate 5'-phosphohydrolase, EC 3.1.3.5
   H2O + dTMP → Phosphate + Thymidine  (cytosol)
   Genes: NZ_AP017367_1_789220_788393

18. 2'-Deoxycytidine 5'-monophosphate phosphohydrolase, EC 3.1.3.5
   H2O + dCMP → Phosphate + Deoxycytidine  (cytosol)
   Genes: NZ_AP017367_1_789220_788393

19. 2'-Deoxyguanosine 5'-monophosphate phosphohydrolase, EC 3.1.3.5
   H2O + dGMP → Phosphate + Deoxyguanosine  (cytosol)
   Genes: NZ_AP017367_1_789220_788393

20. 2'-Deoxyadenosine 5'-monophosphate phosphohydrolase, EC 3.1.3.5
   H2O + dAMP → Phosphate + Deoxyadenosine  (cytosol)
   Genes: NZ_AP017367_1_789220_788393

21. 2'-Deoxyuridine 5'-monophosphate phosphohydrolase, EC 3.1.3.5
   H2O + dUMP → Phosphate + Deoxyuridine  (cytosol)
   Genes: NZ_AP017367_1_789220_788393

22. Nicotinamide ribonucleotide phosphohydrolase, EC 3.1.3.5
   H2O + Nicotinamide ribonucleotide → Phosphate + N-Ribosylnicotinamide  (cytosol)
   Genes: NZ_AP017367_1_789220_788393

23. N-Ribosylnicotinamide ribohydrolase, EC 3.2.2.1
   H2O + N-Ribosylnicotinamide → H+ + D-Ribose + Nicotinamide  (cytosol)
   Genes: NZ_AP017367_1_1159264_1157768 or NZ_AP017367_1_2881711_2880740

24. N-ribosylnicotinamide ribohydrolase, EC 3.2.2.1
   H2O + N-Ribosylnicotinamide → H+ + Nicotinamide + beta-D-Ribofuranose  (cytosol)
   Genes: NZ_AP017367_1_1159264_1157768 or NZ_AP017367_1_2881711_2880740

25. Xanthosine 5'-phosphate phosphohydrolase, EC 3.1.3.5
   H2O + XMP → Phosphate + Xanthosine  (cytosol)
   Genes: NZ_AP017367_1_789220_788393

26. Nicotinate D-ribonucleotide phosphohydrolase, EC 3.1.3.5
   H2O + Nicotinate ribonucleotide → Phosphate + Nicotinate D-ribonucleoside  (cytosol)
   Genes: NZ_AP017367_1_789220_788393

27. 5'-ribonucleotide phosphohydrolase, EC 3.1.3.5
   H2O + 5'-Ribonucleotide → Phosphate + H+ + Ribonucleoside  (cytosol)
   Genes: NZ_AP017367_1_789220_788393

28. 5'-nucleotidase (dIMP), EC 3.1.3.5
   H2O + dIMP → Phosphate + Deoxyinosine  (cytosol)
   Genes: NZ_AP017367_1_789220_788393

Genes: NZ_AP017367_1_789220_788393, NZ_AP017367_1_1159264_1157768, NZ_AP017367_1_2881711_2880740, NZ_AP017367_1_3851300_3852625

Subsystem: guanosine nucleotides degradation II